halo_metacycmodel_80 (Halo-GEM): ADP-L-glycero-beta-D-manno-heptose biosynthesis
Organism: an organism that the file does not name
5 reactions and 4 genes.

1. D-sedoheptulose 7-phosphate isomerase (RXN0-4301), EC 5.3.1.28
   Sedoheptulose7-phosphate → D-glycero-D-manno-heptose 7-phosphate  (system)
   Genes: g0368

2. heptose 7-phosphate kinase (RXN0-4341), EC 2.7.1.167
   ATP + D-glycero-D-manno-heptose 7-phosphate → ADP + D-glycero-beta-D-manno-heptose 1,7-bisphosphate + H+  (system)
   Genes: g1945

3. D-glycero-beta-D-manno-heptose-1,7-bisphosphate 7-phosphatase (RXN0-4361), EC 3.1.3.82
   D-glycero-beta-D-manno-heptose 1,7-bisphosphate + H2O → D-glycero-beta-D-manno-heptose 1-phosphate + phosphate  (system)
   Genes: g1931

4. heptose 1-phosphate adenyltransferase (RXN0-4342), EC 2.7.7.70
   ATP + D-glycero-beta-D-manno-heptose 1-phosphate + H+ → ADP-D-glycero-beta-D-manno-heptose + diphosphate  (system)
   Genes: g1945

5. ADP-L-glycero-D-mannoheptose 6-epimerase (5.1.3.20-RXN), EC 5.1.3.20
   ADP-D-glycero-beta-D-manno-heptose → ADP-L-glycero-beta-D-manno-heptose  (system)
   Genes: g1935

Genes: g1931, g1945, g0368, g1935